Pathway: 2-Oxocarboxylic acid metabolism - Geobacillus thermoleovorans KCTC 3570
KEGG pathway gtk01210
Organism: Geobacillus thermoleovorans KCTC 3570 (Prokaryotes > Bacteria > Bacilli > Geobacillus)
The steps and any description are KEGG's general ones. This genome's genes are matched to them by orthology.
Class: Pathway map

Valine/isoleucine biosynthesis, pyruvate => valine / 2-oxobutanoate => isoleucine (module M00019, complete in this genome)
1. Pyruvate => (S)-2-Acetolactate. (S)-2-Acetolactate + CO2 <=> 2 Pyruvate (R00226, EC 2.2.1.6). Catalysed by acetolactate synthase I/II/III large subunit: GT3570_01860, GT3570_09640, GT3570_13040; acetolactate synthase I/III small subunit: GT3570_13035.
2. (S)-2-Acetolactate <=> 3-Hydroxy-3-methyl-2-oxobutanoic acid (R05071, EC 1.1.1.86). Catalysed by ketol-acid reductoisomerase: GT3570_13030.
3. 3-Hydroxy-3-methyl-2-oxobutanoic acid => (R)-2,3-Dihydroxy-3-methylbutanoate. (R)-2,3-Dihydroxy-3-methylbutanoate + NADP+ <=> 3-Hydroxy-3-methyl-2-oxobutanoic acid + NADPH + H+ (R04440, EC 1.1.1.86). Catalysed by ketol-acid reductoisomerase: GT3570_13030.
Alternative to steps 2-3: (S)-2-Acetolactate => (R)-2,3-Dihydroxy-3-methylbutanoate. (R)-2,3-Dihydroxy-3-methylbutanoate + NADP+ <=> (S)-2-Acetolactate + NADPH + H+ (R04439, EC 1.1.1.86). Catalysed by ketol-acid reductoisomerase: GT3570_13030.
4. (R)-2,3-Dihydroxy-3-methylbutanoate => 3-Methyl-2-oxobutanoic acid. (R)-2,3-Dihydroxy-3-methylbutanoate <=> 3-Methyl-2-oxobutanoic acid + H2O (R04441, EC 4.2.1.9). Catalysed by dihydroxy-acid dehydratase: GT3570_09550.
5. 3-Methyl-2-oxobutanoic acid <=> L-Valine. L-Valine + 2-Oxoglutarate <=> 3-Methyl-2-oxobutanoic acid + L-Glutamate (R01214, EC 2.6.1.42). Catalysed by branched-chain amino acid aminotransferase: GT3570_13050.
6. New starting compound: 2-Oxobutanoate => (S)-2-Aceto-2-hydroxybutanoate. Pyruvate + 2-Oxobutanoate <=> (S)-2-Aceto-2-hydroxybutanoate + CO2 (R08648, EC 2.2.1.6). Catalysed by acetolactate synthase I/II/III large subunit: GT3570_01860, GT3570_09640, GT3570_13040; acetolactate synthase I/III small subunit: GT3570_13035.
7. (S)-2-Aceto-2-hydroxybutanoate <=> (R)-3-Hydroxy-3-methyl-2-oxopentanoate (R05069, EC 1.1.1.86). Catalysed by ketol-acid reductoisomerase: GT3570_13030.
8. (R)-3-Hydroxy-3-methyl-2-oxopentanoate => (R)-2,3-Dihydroxy-3-methylpentanoate. (R)-2,3-Dihydroxy-3-methylpentanoate + NADP+ <=> (R)-3-Hydroxy-3-methyl-2-oxopentanoate + NADPH + H+ (R05068, EC 1.1.1.86). Catalysed by ketol-acid reductoisomerase: GT3570_13030.
9. (R)-2,3-Dihydroxy-3-methylpentanoate => (S)-3-Methyl-2-oxopentanoic acid. (R)-2,3-Dihydroxy-3-methylpentanoate <=> (S)-3-Methyl-2-oxopentanoic acid + H2O (R05070, EC 4.2.1.9). Catalysed by dihydroxy-acid dehydratase: GT3570_09550.
10. (S)-3-Methyl-2-oxopentanoic acid <=> L-Isoleucine. L-Isoleucine + 2-Oxoglutarate <=> (S)-3-Methyl-2-oxopentanoic acid + L-Glutamate (R02199, EC 2.6.1.42). Catalysed by branched-chain amino acid aminotransferase: GT3570_13050.

Citrate cycle, first carbon oxidation, oxaloacetate => 2-oxoglutarate (module M00010, complete in this genome)
1. Oxaloacetate + Acetyl-CoA => Citrate. Citrate + CoA <=> Acetyl-CoA + H2O + Oxaloacetate (R00351, EC 2.3.3.1). Catalysed by citrate synthase: GT3570_13415.
2. Citrate => Isocitrate. Citrate <=> cis-Aconitate + H2O (R01325, EC 4.2.1.3). Catalysed by aconitate hydratase: GT3570_06410. Then: Isocitrate <=> cis-Aconitate + H2O (R01900, EC 4.2.1.3). Catalysed by aconitate hydratase: GT3570_06410. Alternatively: Citrate <=> Isocitrate (R01324, EC 4.2.1.3). Catalysed by aconitate hydratase: GT3570_06410.
3. Isocitrate => 2-Oxoglutarate. Isocitrate + NADP+ <=> Oxalosuccinate + NADPH + H+ (R01899, EC 1.1.1.42). Catalysed by isocitrate dehydrogenase: GT3570_13410. Then: Oxalosuccinate <=> 2-Oxoglutarate + CO2 (R00268, EC 1.1.1.42). Catalysed by isocitrate dehydrogenase: GT3570_13410. Alternatively: Isocitrate + NADP+ <=> 2-Oxoglutarate + CO2 + NADPH + H+ (R00267, EC 1.1.1.42). Catalysed by isocitrate dehydrogenase: GT3570_13410.

Ornithine biosynthesis, glutamate => ornithine (module M00028, complete in this genome)
1. L-Glutamate => N-Acetyl-L-glutamate. Acetyl-CoA + L-Glutamate <=> CoA + N-Acetyl-L-glutamate (R00259, EC 2.3.1.1). Catalysed by amino-acid N-acetyltransferase: GT3570_16100; glutamate N-acetyltransferase / amino-acid N-acetyltransferase: GT3570_03865.
2. N-Acetyl-L-glutamate => N-Acetyl-L-glutamate 5-phosphate. ATP + N-Acetyl-L-glutamate <=> ADP + N-Acetyl-L-glutamate 5-phosphate (R02649, EC 2.7.2.8). Catalysed by acetylglutamate kinase: GT3570_03870.
3. N-Acetyl-L-glutamate 5-phosphate => N-Acetyl-L-glutamate 5-semialdehyde. N-Acetyl-L-glutamate 5-semialdehyde + Orthophosphate + NADP+ <=> N-Acetyl-L-glutamate 5-phosphate + NADPH + H+ (R03443, EC 1.2.1.38). Catalysed by N-acetyl-gamma-glutamyl-phosphate reductase: GT3570_03860.
4. N-Acetyl-L-glutamate 5-semialdehyde => N-Acetylornithine. N-Acetylornithine + 2-Oxoglutarate <=> N-Acetyl-L-glutamate 5-semialdehyde + L-Glutamate (R02283, EC 2.6.1.11). Catalysed by acetylornithine/N-succinyldiaminopimelate aminotransferase: GT3570_03875.
5. N-Acetylornithine => L-Ornithine. N-Acetylornithine + L-Glutamate <=> L-Ornithine + N-Acetyl-L-glutamate (R02282, EC 2.3.1.35). Catalysed by glutamate N-acetyltransferase / amino-acid N-acetyltransferase: GT3570_03865.

Leucine biosynthesis, 2-oxoisovalerate => 2-oxoisocaproate (module M00432, complete in this genome)
1. 3-Methyl-2-oxobutanoic acid + Acetyl-CoA => alpha-Isopropylmalate. alpha-Isopropylmalate + CoA <=> Acetyl-CoA + 3-Methyl-2-oxobutanoic acid + H2O (R01213, EC 2.3.3.13). Catalysed by 2-isopropylmalate synthase: GT3570_13025.
2. alpha-Isopropylmalate => (2R,3S)-3-Isopropylmalate. alpha-Isopropylmalate <=> 2-Isopropylmaleate + H2O (R03968, EC 4.2.1.33). Catalysed by 3-isopropylmalate/(R)-2-methylmalate dehydratase large subunit: GT3570_13015; 3-isopropylmalate/(R)-2-methylmalate dehydratase small subunit: GT3570_13010. Then: (2R,3S)-3-Isopropylmalate <=> 2-Isopropylmaleate + H2O (R04001, EC 4.2.1.33). Catalysed by 3-isopropylmalate/(R)-2-methylmalate dehydratase large subunit: GT3570_13015; 3-isopropylmalate/(R)-2-methylmalate dehydratase small subunit: GT3570_13010.
3. (2R,3S)-3-Isopropylmalate => 4-Methyl-2-oxopentanoate. (2R,3S)-3-Isopropylmalate + NAD+ <=> (2S)-2-Isopropyl-3-oxosuccinate + NADH + H+ (R04426, EC 1.1.1.85). Catalysed by 3-isopropylmalate dehydrogenase: GT3570_13020. Then: 4-Methyl-2-oxopentanoate + CO2 <=> (2S)-2-Isopropyl-3-oxosuccinate (R01652). Non-enzymatic.

Isoleucine biosynthesis, pyruvate => 2-oxobutanoate (module M00535, partly present)
1. Pyruvate => (R)-2-Methylmalate. Reaction R07399. No gene is listed for this step.
2. (R)-2-Methylmalate => 2-Methylmaleate. (R)-2-Methylmalate <=> 2-Methylmaleate + H2O (R03896, EC 4.2.1.35). Catalysed by 3-isopropylmalate/(R)-2-methylmalate dehydratase large subunit: GT3570_13015; 3-isopropylmalate/(R)-2-methylmalate dehydratase small subunit: GT3570_13010.
3. 2-Methylmaleate => D-erythro-3-Methylmalate. 2-Methylmaleate + H2O <=> D-erythro-3-Methylmalate (R03898, EC 4.2.1.35). Catalysed by 3-isopropylmalate/(R)-2-methylmalate dehydratase large subunit: GT3570_13015; 3-isopropylmalate/(R)-2-methylmalate dehydratase small subunit: GT3570_13010.
4. D-erythro-3-Methylmalate => 2-Oxobutanoate. 2-Oxobutanoate + CO2 + NADH + H+ <=> D-erythro-3-Methylmalate + NAD+ (R00994, EC 1.1.1.85). Catalysed by 3-isopropylmalate dehydrogenase: GT3570_13020.

Further reactions
L-Aspartate => 4-Phospho-L-aspartate. ATP + L-Aspartate <=> ADP + 4-Phospho-L-aspartate (R00480, EC 2.7.2.4). Catalysed by aspartate kinase: GT3570_06025, GT3570_15665.
4-Phospho-L-aspartate => L-Aspartate 4-semialdehyde. L-Aspartate 4-semialdehyde + Orthophosphate + NADP+ <=> 4-Phospho-L-aspartate + NADPH + H+ (R02291, EC 1.2.1.11). Catalysed by aspartate-semialdehyde dehydrogenase: GT3570_06020.
Links 2-Oxoglutarate + L-Phenylalanine and L-Glutamate + Phenylpyruvate. L-Phenylalanine + 2-Oxoglutarate <=> Phenylpyruvate + L-Glutamate (R00694, EC 2.6.1.1). Catalysed by aspartate aminotransferase: GT3570_10330.
Links 2-Oxoglutarate + L-Tyrosine and L-Glutamate + 3-(4-Hydroxyphenyl)pyruvate. L-Tyrosine + 2-Oxoglutarate <=> 3-(4-Hydroxyphenyl)pyruvate + L-Glutamate (R00734, EC 2.6.1.1). Catalysed by aspartate aminotransferase: GT3570_10330.
2-Oxoglutarate => Succinyl-CoA. 2 Reduced ferredoxin + Succinyl-CoA + CO2 + 2 H+ <=> 2 Oxidized ferredoxin + 2-Oxoglutarate + CoA (R01197, EC 1.2.7.11, 1.2.7.3). Catalysed by 2-oxoglutarate/2-oxoacid ferredoxin oxidoreductase subunit alpha: GT3570_06155; 2-oxoglutarate/2-oxoacid ferredoxin oxidoreductase subunit beta: GT3570_06160.
2-Oxoglutarate => Succinyl-CoA. 2-Oxoglutarate + CoA + NAD+ <=> Succinyl-CoA + CO2 + NADH + H+ (R08549, EC 1.2.1.105). Catalysed by 2-oxoglutarate dehydrogenase E1 component: GT3570_04820; dihydrolipoyl dehydrogenase: GT3570_05005, GT3570_11290; 2-oxoglutarate dehydrogenase E2 component (dihydrolipoamide succinyltransferase): GT3570_04825.
2-Oxoadipate => Glutaryl-CoA. 2-Oxoadipate + CoA + NAD+ <=> Glutaryl-CoA + CO2 + NADH + H+ (R01933, EC 1.2.1.-). Catalysed by dihydrolipoyl dehydrogenase: GT3570_05005, GT3570_11290; 2-oxoglutarate dehydrogenase E2 component (dihydrolipoamide succinyltransferase): GT3570_04825.
Pyruvate => Acetyl-CoA. Pyruvate + CoA + NAD+ <=> Acetyl-CoA + CO2 + NADH + H+ (R00209, EC 1.2.1.104). Catalysed by pyruvate dehydrogenase E1 component subunit alpha: GT3570_04990, GT3570_15780; pyruvate dehydrogenase E1 component subunit beta: GT3570_04995, GT3570_15775; dihydrolipoyl dehydrogenase: GT3570_05005, GT3570_11290; pyruvate dehydrogenase E2 component (dihydrolipoyllysine-residue acetyltransferase): GT3570_03430, GT3570_05000, GT3570_15785.
Pyruvate => Acetyl-CoA. 2 Reduced ferredoxin + Acetyl-CoA + CO2 + 2 H+ <=> 2 Oxidized ferredoxin + Pyruvate + CoA (R01196, EC 1.2.7.11). Catalysed by 2-oxoglutarate/2-oxoacid ferredoxin oxidoreductase subunit alpha: GT3570_06155; 2-oxoglutarate/2-oxoacid ferredoxin oxidoreductase subunit beta: GT3570_06160.
3-Methyl-2-oxobutanoic acid => 2-Methylpropanoyl-CoA. 3-Methyl-2-oxobutanoic acid + CoA + NAD+ <=> 2-Methylpropanoyl-CoA + CO2 + NADH + H+ (R01210, EC 1.2.1.25). Catalysed by 2-oxoisovalerate dehydrogenase E1 component subunit alpha: GT3570_09460, GT3570_11285; 2-oxoisovalerate dehydrogenase E1 component subunit beta: GT3570_09455, GT3570_11280; dihydrolipoyl dehydrogenase: GT3570_05005, GT3570_11290; 2-oxoisovalerate dehydrogenase E2 component (dihydrolipoyl transacylase): GT3570_11275.
2-Oxobutanoate <=> (S)-2-Aminobutanoate. (S)-2-Aminobutanoate + 2-Oxoglutarate <=> 2-Oxobutanoate + L-Glutamate (R10991, EC 2.6.1.42). Catalysed by branched-chain amino acid aminotransferase: GT3570_13050.
(S)-3-Methyl-2-oxopentanoic acid => (S)-2-Methylbutanoyl-CoA. (S)-3-Methyl-2-oxopentanoic acid + CoA + NAD+ <=> (S)-2-Methylbutanoyl-CoA + CO2 + NADH + H+ (R03171, EC 1.2.1.25). Catalysed by 2-oxoisovalerate dehydrogenase E1 component subunit alpha: GT3570_09460, GT3570_11285; 2-oxoisovalerate dehydrogenase E1 component subunit beta: GT3570_09455, GT3570_11280; dihydrolipoyl dehydrogenase: GT3570_05005, GT3570_11290; 2-oxoisovalerate dehydrogenase E2 component (dihydrolipoyl transacylase): GT3570_11275.
Oxaloacetate <=> L-Aspartate. L-Aspartate + 2-Oxoglutarate <=> Oxaloacetate + L-Glutamate (R00355, EC 2.6.1.1). Catalysed by aspartate aminotransferase: GT3570_10330.
alpha-Isopropylmalate => (2R,3S)-3-Isopropylmalate. (2R,3S)-3-Isopropylmalate <=> alpha-Isopropylmalate (R10170, EC 4.2.1.33). Catalysed by 3-isopropylmalate/(R)-2-methylmalate dehydratase large subunit: GT3570_13015; 3-isopropylmalate/(R)-2-methylmalate dehydratase small subunit: GT3570_13010.
(2R,3S)-3-Isopropylmalate => 4-Methyl-2-oxopentanoate. (2R,3S)-3-Isopropylmalate + NAD+ <=> 4-Methyl-2-oxopentanoate + CO2 + NADH + H+ (R10052, EC 1.1.1.85). Catalysed by 3-isopropylmalate dehydrogenase: GT3570_13020.
4-Methyl-2-oxopentanoate <=> L-Leucine. L-Leucine + 2-Oxoglutarate <=> 4-Methyl-2-oxopentanoate + L-Glutamate (R01090, EC 2.6.1.42). Catalysed by branched-chain amino acid aminotransferase: GT3570_13050.
4-Methyl-2-oxopentanoate => 3-Methylbutanoyl-CoA. 4-Methyl-2-oxopentanoate + CoA + NAD+ <=> 3-Methylbutanoyl-CoA + CO2 + NADH + H+ (R01651, EC 1.2.1.25). Catalysed by 2-oxoisovalerate dehydrogenase E1 component subunit alpha: GT3570_09460, GT3570_11285; 2-oxoisovalerate dehydrogenase E1 component subunit beta: GT3570_09455, GT3570_11280; dihydrolipoyl dehydrogenase: GT3570_05005, GT3570_11290; 2-oxoisovalerate dehydrogenase E2 component (dihydrolipoyl transacylase): GT3570_11275.
2-(2'-Methylthio)ethylmalic acid <=> 3-(2'-Methylthio)ethylmalic acid (R08620, EC 4.2.1.170). Catalysed by 3-isopropylmalate/(R)-2-methylmalate dehydratase large subunit: GT3570_13015.
Links 2-Oxo-5-methylthiopentanoic acid and Homomethionine. 2-Oxo-5-methylthiopentanoic acid + L-Amino acid <=> Homomethionine + 2-Oxo acid (R08622, EC 2.6.1.-). Catalysed by branched-chain amino acid aminotransferase: GT3570_13050.
2-(3'-Methylthio)propylmalic acid <=> 3-(3'-Methylthio)propylmalic acid (R08624, EC 4.2.1.170). Catalysed by 3-isopropylmalate/(R)-2-methylmalate dehydratase large subunit: GT3570_13015.
Links 2-Oxo-6-methylthiohexanoic acid and Dihomomethionine. 2-Oxo-6-methylthiohexanoic acid + L-Amino acid <=> Dihomomethionine + 2-Oxo acid (R08626, EC 2.6.1.-). Catalysed by branched-chain amino acid aminotransferase: GT3570_13050.
2-(4'-Methylthio)butylmalic acid <=> 3-(4'-Methylthio)butylmalic acid (R08628, EC 4.2.1.170). Catalysed by 3-isopropylmalate/(R)-2-methylmalate dehydratase large subunit: GT3570_13015.
2-(5'-Methylthio)pentylmalic acid <=> 3-(5'-Methylthio)pentylmalic acid (R08634, EC 4.2.1.170). Catalysed by 3-isopropylmalate/(R)-2-methylmalate dehydratase large subunit: GT3570_13015.
2-(6'-Methylthio)hexylmalic acid <=> 3-(6'-Methylthio)hexylmalic acid (R08641, EC 4.2.1.170). Catalysed by 3-isopropylmalate/(R)-2-methylmalate dehydratase large subunit: GT3570_13015.
2-(7'-Methylthio)heptylmalic acid <=> 3-(7'-Methylthio)heptylmalic acid (R08645, EC 4.2.1.170). Catalysed by 3-isopropylmalate/(R)-2-methylmalate dehydratase large subunit: GT3570_13015.

Modules complete in this genome
Valine/isoleucine biosynthesis, pyruvate => valine / 2-oxobutanoate => isoleucine (M00019)
Ornithine biosynthesis, glutamate => ornithine (M00028)
Citrate cycle, first carbon oxidation, oxaloacetate => 2-oxoglutarate (M00010)
Citrate cycle, second carbon oxidation, 2-oxoglutarate => oxaloacetate (M00011)
Leucine biosynthesis, 2-oxoisovalerate => 2-oxoisocaproate (M00432)
Pyruvate oxidation, pyruvate => acetyl-CoA (M00307)
